Glucosinolate biosynthesis in an organism or community that the file does not name
Subsystem of 1496.5991.PATRIC.KEGGprot.bhi (csbl/cdifficile_diet_interactions), a genome-scale metabolic model of an organism or community that the file does not name. It holds 6 reactions and 1 gene.
The model file names no subsystems; reactions are grouped by the subsystem or pathway that their identifiers have in BiGG, VMH, KEGG or MetaCyc, so a group may be only a fragment of its pathway.
The model names genes by KEGG entries, such as cdf:CD630_09900. These are probably homologs, not this organism's own genes.

reaction | equation | compartment | EC | gene rule | PMID
rxn13975_c: 2-(2'-methylthio)ethylmalate hydroxymutase | 2-(2'-Methylthio)ethylmalate <-> 3-(2'-Methylthio)ethylmalate | cytosol | 5.4.4.- | cdf:CD630_09900 | -
rxn14156_c: 2-(3'-methylthio)heptylmalate hydroxymutase | 2-(7'-Methylthio)heptylmalate <-> 3-(7'-Methylthio)heptylmalate | cytosol | 5.4.4.- | cdf:CD630_09900 | -
rxn14059_c: 2-(3'-methylthio)butylmalate hydroxymutase | 2-(4'-Methylthio)butylmalate <-> 3-(4'-Methylthio)butylmalate | cytosol | 5.4.4.- | cdf:CD630_09900 | -
rxn14278_c: 2-(3'-methylthio)pentylmalate hydroxymutase | 2-(5'-Methylthio)pentylmalate <-> 3-(5'-Methylthio)pentylmalate | cytosol | 5.4.4.- | cdf:CD630_09900 | -
rxn13995_c: 2-(3'-methylthio)hexylmalate hydroxymutase | 2-(6'-Methylthio)hexylmalate <-> 3-(6'-Methylthio)hexylmalate | cytosol | 5.4.4.- | cdf:CD630_09900 | -
rxn14248_c: 2-(3'-methylthio)propylmalate hydroxymutase | 2-(3'-Methylthio)propylmalate <-> 3-(3'-Methylthio)propylmalate | cytosol | 5.4.4.- | cdf:CD630_09900 | -